AGORA2 Escherichia coli P0305260 13: Cholesterol metabolism
Organism: Escherichia coli P0305260 13
4 reactions and 3 genes.

reaction | equation | compartment | EC | gene rule | PMID
DMATT: Dimethylallyltranstransferase | Dimethylallyl diphosphate + Isopentenyl diphosphate → Geranyl diphosphate + Diphosphate | cytosol | 2.5.1.1 | unknown genes and ECP030526013_RS17145 and ECP030526013_RS02350 | -
GRTT: Geranyltranstransferase | Geranyl diphosphate + Isopentenyl diphosphate → Farnesyl diphosphate + Diphosphate | cytosol | 2.5.1.10 | unknown gene and ECP030526013_RS02350 and unknown gene and ECP030526013_RS17145 | -
FRTT: Farnesyltranstransferase | Farnesyl diphosphate + Isopentenyl diphosphate → 2-trans,6-trans,10-trans-geranylgeranyl diphosphate(3-) + Diphosphate | cytosol | 2.5.1.29 | ECP030526013_RS17145 | -
FT: Farnesyltranstransferase (Trans, Trans, Cis-Geranylgeranyl Diphosphate-Generating) | Farnesyl diphosphate + Isopentenyl diphosphate → Diphosphate + trans,trans,cis-Geranylgeranyl diphosphate | cytosol | 2.5.1.- | ECP030526013_RS00820 | -

Genes: ECP030526013_RS17145, ECP030526013_RS02350, ECP030526013_RS00820